A KEGG organism pathway
Organism: Sphingomonas sp. NIBR02145 (Prokaryotes > Bacteria > Alphaproteobacteria > Sphingomonas)
Genes are placed on KEGG's reference pathway by orthology. The organism may not use every step.
Only part of this genome's gene assignments is listed here.

[Reaction sequence 1 (genes listed for only part of it)]
Step 1: D-Fructose 6-phosphate => D-Glucosamine 6-phosphate. Reaction R00768.
Step 2: D-Glucosamine 6-phosphate => alpha-D-Glucosamine 1-phosphate. alpha-D-Glucosamine 1-phosphate <=> D-Glucosamine 6-phosphate (R02060, EC 5.4.2.10). Catalysed by phosphoglucosamine mutase: glmM (O3305_14365).
Step 3: alpha-D-Glucosamine 1-phosphate => N-Acetyl-alpha-D-glucosamine 1-phosphate. Acetyl-CoA + alpha-D-Glucosamine 1-phosphate <=> CoA + N-Acetyl-alpha-D-glucosamine 1-phosphate (R05332, EC 2.3.1.157). Catalysed by bifunctional UDP-N-acetylglucosamine pyrophosphorylase / glucosamine-1-phosphate N-acetyltransferase: glmU (O3305_22730).
Step 4: N-Acetyl-alpha-D-glucosamine 1-phosphate => UDP-N-acetyl-alpha-D-glucosamine. UTP + N-Acetyl-alpha-D-glucosamine 1-phosphate <=> Diphosphate + UDP-N-acetyl-alpha-D-glucosamine (R00416, EC 2.7.7.23). Catalysed by bifunctional UDP-N-acetylglucosamine pyrophosphorylase / glucosamine-1-phosphate N-acetyltransferase: glmU.
Step 5: UDP-N-acetyl-alpha-D-glucosamine => UDP-N-acetyl-3-(1-carboxyvinyl)-D-glucosamine. Phosphoenolpyruvate + UDP-N-acetyl-alpha-D-glucosamine <=> UDP-N-acetyl-3-(1-carboxyvinyl)-D-glucosamine + Orthophosphate (R00660, EC 2.5.1.7). Catalysed by UDP-N-acetylglucosamine 1-carboxyvinyltransferase: murA (O3305_13650).
Step 6: UDP-N-acetyl-3-(1-carboxyvinyl)-D-glucosamine => UDP-N-acetylmuramate. UDP-N-acetylmuramate + NAD+ <=> UDP-N-acetyl-3-(1-carboxyvinyl)-D-glucosamine + NADH + H+ (R03191, EC 1.3.1.98). Catalysed by UDP-N-acetylmuramate dehydrogenase: murB (O3305_07775). Alternatively: UDP-N-acetylmuramate + NADP+ <=> UDP-N-acetyl-3-(1-carboxyvinyl)-D-glucosamine + NADPH + H+ (R03192, EC 1.3.1.98). Catalysed by UDP-N-acetylmuramate dehydrogenase: murB.

[Reaction sequence 2]
Step 1: D-Glucose 1-phosphate => dTDP-glucose. dTTP + D-Glucose 1-phosphate <=> Diphosphate + dTDP-glucose (R02328, EC 2.7.7.24). Catalysed by glucose-1-phosphate thymidylyltransferase: rfbA (O3305_22900).
Step 2: dTDP-glucose => dTDP-4-oxo-6-deoxy-D-glucose. dTDP-glucose <=> dTDP-4-oxo-6-deoxy-D-glucose + H2O (R06513, EC 4.2.1.46). Catalysed by dTDP-glucose 4,6-dehydratase: rfbB (O3305_22910).
Step 3: dTDP-4-oxo-6-deoxy-D-glucose <=> dTDP-4-dehydro-beta-L-rhamnose (R06514, EC 5.1.3.13). Catalysed by dTDP-4-dehydrorhamnose 3,5-epimerase: rfbC (O3305_22905).
Step 4: dTDP-4-dehydro-beta-L-rhamnose => dTDP-L-rhamnose. dTDP-L-rhamnose + NADP+ <=> dTDP-4-dehydro-beta-L-rhamnose + NADPH + H+ (R02777, EC 1.1.1.133). Catalysed by dTDP-4-dehydrorhamnose reductase: rfbD (O3305_22915).

[Reaction sequence 3]
Step 1: UDP-glucose => UDP-glucuronate. UDP-glucose + H2O + 2 NAD+ <=> UDP-glucuronate + 2 NADH + 2 H+ (R00286, EC 1.1.1.22). Catalysed by UDPglucose 6-dehydrogenase: O3305_12060, O3305_22845.
Step 2: UDP-glucuronate <=> UDP-D-galacturonate (R01385, EC 5.1.3.6). Catalysed by UDP-glucuronate 4-epimerase: O3305_12065, O3305_23050.

[Reaction sequence 4 (genes listed for only part of it)]
Step 1: D-Glucose 1-phosphate => CDP-glucose. CTP + D-Glucose 1-phosphate <=> Diphosphate + CDP-glucose (R00956, EC 2.7.7.33). Catalysed by glucose-1-phosphate cytidylyltransferase: rfbF (O3305_00210).
Step 2: CDP-glucose => CDP-4-dehydro-6-deoxy-D-glucose. CDP-glucose <=> CDP-4-dehydro-6-deoxy-D-glucose + H2O (R02426, EC 4.2.1.45). Catalysed by CDP-glucose 4,6-dehydratase: rfbG (O3305_00215).
Step 3: CDP-4-dehydro-6-deoxy-D-glucose => CDP-4-dehydro-3,6-dideoxy-D-glucose. CDP-4-dehydro-3,6-dideoxy-D-glucose + NAD+ + H2O <=> CDP-4-dehydro-6-deoxy-D-glucose + NADH + H+ (R03391, EC 1.17.1.1). Catalysed by CDP-4-dehydro-6-deoxyglucose reductase, E1: rfbH (O3305_00220). Alternatively: CDP-4-dehydro-3,6-dideoxy-D-glucose + NADP+ + H2O <=> CDP-4-dehydro-6-deoxy-D-glucose + NADPH + H+ (R03392, EC 1.17.1.1). Catalysed by CDP-4-dehydro-6-deoxyglucose reductase, E1: rfbH.
Step 4: CDP-4-dehydro-3,6-dideoxy-D-glucose => CDP-abequose. Reaction R08711.

[Reaction sequence 5 (genes listed for only part of it)]
Step 1: alpha-D-Glucose => alpha-D-Glucose 6-phosphate. ATP + alpha-D-Glucose <=> ADP + alpha-D-Glucose 6-phosphate (R01786, EC 2.7.1.2). Catalysed by glucokinase: glk (O3305_02930), O3305_11135.
Step 2: alpha-D-Glucose 6-phosphate => D-Glucose 1-phosphate. Reaction R00959.
Step 3: D-Glucose 1-phosphate => UDP-glucose. UTP + D-Glucose 1-phosphate <=> Diphosphate + UDP-glucose (R00289, EC 2.7.7.9). Catalysed by UTP--glucose-1-phosphate uridylyltransferase: galU (O3305_12045), galU (O3305_23040).

[Further reactions]
* GDP-mannose => GDP-4-dehydro-6-deoxy-D-mannose. GDP-mannose <=> GDP-4-dehydro-6-deoxy-D-mannose + H2O (R00888, EC 4.2.1.47). Catalysed by GDPmannose 4,6-dehydratase: gmd (O3305_22945).
* UDP-glucuronate => UDP-D-xylose. UDP-glucuronate <=> UDP-D-xylose + CO2 (R01384, EC 4.1.1.35). Catalysed by UDP-glucuronate decarboxylase: O3305_05405.
* UDP-N-acetyl-alpha-D-glucosamine <=> UDP-N-acetyl-D-mannosamine (R00420, EC 5.1.3.14). Catalysed by UDP-N-acetylglucosamine 2-epimerase (non-hydrolysing): wecB (O3305_23035).
* UDP-glucose <=> UDP-alpha-D-galactose (R00291, EC 5.1.3.2). Catalysed by UDP-glucose 4-epimerase: galE (O3305_18100).
* alpha-D-Glucose 6-phosphate <=> D-Fructose 6-phosphate (R13199, EC 5.3.1.9). Catalysed by glucose-6-phosphate isomerase: pgi (O3305_16450).
* D-Fructose => D-Fructose 6-phosphate. ATP + D-Fructose <=> ADP + D-Fructose 6-phosphate (R00760, EC 2.7.1.4). Catalysed by fructokinase: O3305_20750.

Name of this pathway: Biosynthesis of nucleotide sugars - Sphingomonas sp. NIBR02145
KEGG pathway spnb01250
Class: Pathway map

[Modules complete in this genome]
* dTDP-L-Rha biosynthesis, Glc-1P => dTDP-L-Rha (M00793)
* UDP-GlcNAc biosynthesis, prokaryotes, Fru-6P => UDP-GlcNAc (M00909)
* UDP-MurNAc biosynthesis, Fru-6P => UDP-MurNAc (M00995)
* UDP-GlcA/GalA biosynthesis, UDP-Glc => UDP-GlcA => UDP-GalA (M00999)
* GDP-L-Col biosynthesis, GDP-Man => GDP-L-Col (M01017)
* UDP-ManNAcA biosynthesis, UDP-GlcNAc => UDP-ManNAcA (M01014)
